# Methane metabolism - Shewanella sp. ANA-3
KEGG pathway shn00680
Organism: Shewanella sp. ANA-3 (Prokaryotes > Bacteria > other Gammaproteobacteria > Shewanella)
The steps and any description are KEGG's general ones. This genome's genes are matched to them by orthology.
Class: Metabolism > Energy metabolism

Methane is metabolized principally by methanotrophs and methanogens in the global carbon cycle. Methanotrophs consume methane as the only source of carbon, while methanogens produce methane as a metabolic byproduct. Methylotrophs, which are microorganisms that can obtain energy for growth by oxidizing one-carbon compounds, such as methanol and methane, are situated between methanotrophs and methanogens. Methanogens can obtain energy for growth by converting a limited number of substrates to methane under anaerobic conditions. Three types of methanogenic pathways are known: CO2 to methane, methanol to methane, and acetate to methane. Methanogens use 2-mercaptoethanesulfonate (CoM; coenzyme M) as the terminal methyl carrier in methanogenesis and have four enzymes for CoM biosynthesis. Coenzyme B-Coenzyme M heterodisulfide reductase (Hdr), requiring for the final reaction steps of methanogenic pathway, is divided into two types: cytoplasmic HdrABC in most methanogens and membrane-bound HdrED in Methanosarcina species. In methanotrophs and methyltrophs methane is oxidized to form formaldehyde, which is at the diverging point for further oxidation to CO2 for energy source and assimilation for biosynthesis. There are three pathways that convert formaldehyde to C2 or C3 compounds: serine pathway, ribulose monophosphate pathway, and xylulose monophosphate pathway. The first two pathways are found in prokaryotes and the third is found in yeast. As a special case of methylotrophs, various amines can be used as carbon sources in trimethylamine metabolism.

Serine biosynthesis, glycerate-3P => serine (module M00020, complete in this genome)
(1) 3-Phospho-D-glycerate => 3-Phosphonooxypyruvate. 3-Phospho-D-glycerate + NAD+ <=> 3-Phosphonooxypyruvate + NADH + H+ (R01513, EC 1.1.1.95). Catalysed by D-3-phosphoglycerate dehydrogenase / 2-oxoglutarate reductase: Shewana3_3416.
(2) 3-Phosphonooxypyruvate => O-Phospho-L-serine. O-Phospho-L-serine + 2-Oxoglutarate <=> 3-Phosphonooxypyruvate + L-Glutamate (R04173, EC 2.6.1.52). Catalysed by phosphoserine aminotransferase: Shewana3_1973.
(3) O-Phospho-L-serine => L-Serine. O-Phospho-L-serine + H2O <=> L-Serine + Orthophosphate (R00582, EC 3.1.3.3). Catalysed by phosphoserine phosphatase: Shewana3_1046.

Formaldehyde assimilation, serine pathway (module M00346, partly present)
(1) Glycine => L-Serine. 5,10-Methylenetetrahydrofolate + Glycine + H2O <=> Tetrahydrofolate + L-Serine (R00945, EC 2.1.2.1). Catalysed by glycine hydroxymethyltransferase: Shewana3_1094.
(2) L-Serine => Hydroxypyruvate. L-Serine + Glyoxylate <=> Hydroxypyruvate + Glycine (R00588, EC 2.6.1.45). Catalysed by alanine-glyoxylate transaminase / serine-glyoxylate transaminase / serine-pyruvate transaminase: Shewana3_0360.
(3) Hydroxypyruvate => D-Glycerate. D-Glycerate + NAD+ <=> Hydroxypyruvate + NADH + H+ (R01388, EC 1.1.1.29). Catalysed by glycerate dehydrogenase: Shewana3_3201.
(4) D-Glycerate => 2-Phospho-D-glycerate. Reaction R08572. No gene is listed for this step.
(5) 2-Phospho-D-glycerate <=> Phosphoenolpyruvate. 2-Phospho-D-glycerate <=> Phosphoenolpyruvate + H2O (R00658, EC 4.2.1.11). Catalysed by enolase 1/2/3: Shewana3_1116.
(6) Phosphoenolpyruvate => Oxaloacetate. Orthophosphate + Oxaloacetate <=> H2O + Phosphoenolpyruvate + CO2 (R00345, EC 4.1.1.31). Catalysed by phosphoenolpyruvate carboxylase: Shewana3_3906.
(7) Oxaloacetate => (S)-Malate. (S)-Malate + NAD+ <=> Oxaloacetate + NADH + H+ (R00342, EC 1.1.1.37). Catalysed by malate dehydrogenase: Shewana3_3509.
(8) (S)-Malate => L-Malyl-CoA. Reaction R01256. No gene is listed for this step.
(9) L-Malyl-CoA => Glyoxylate. Reaction R00473. No gene is listed for this step.
(10) Glyoxylate => Glycine. Reaction R00588 (Shewana3_0360), as in step 2 of module M00346.

Formaldehyde assimilation, xylulose monophosphate pathway (module M00344, partly present)
(1) Formaldehyde => Glycerone. Reaction R01440. No gene is listed for this step.
(2) Glycerone => Glycerone phosphate. Reaction R01011. No gene is listed for this step.
(3) Glycerone phosphate <=> D-Fructose 1,6-bisphosphate. D-Fructose 1,6-bisphosphate <=> Glycerone phosphate + D-Glyceraldehyde 3-phosphate (R01068, EC 4.1.2.13). Catalysed by fructose-bisphosphate aldolase, class II: Shewana3_3350.
(4) D-Fructose 1,6-bisphosphate => D-Fructose 6-phosphate. D-Fructose 1,6-bisphosphate + H2O <=> D-Fructose 6-phosphate + Orthophosphate (R00762, EC 3.1.3.11). Catalysed by fructose-1,6-bisphosphatase I: Shewana3_0648.

Further reactions
- Acetate <=> Acetyl phosphate. ATP + Acetate <=> ADP + Acetyl phosphate (R00315, EC 2.7.2.1). Catalysed by acetate kinase: Shewana3_1552.
- Acetyl phosphate <=> Acetyl-CoA. Acetyl-CoA + Orthophosphate <=> CoA + Acetyl phosphate (R00230, EC 2.3.1.8). Catalysed by phosphate acetyltransferase: Shewana3_1551.
- Acetate <=> Acetyl-CoA. ATP + Acetate + CoA <=> AMP + Diphosphate + Acetyl-CoA (R00235, EC 6.2.1.1). Catalysed by acetyl-CoA synthetase: Shewana3_2523.
- (2R)-3-Sulfolactate => 3-Sulfopyruvate. (2R)-3-Sulfolactate + NAD+ <=> 3-Sulfopyruvate + NADH + H+ (R07136, EC 1.1.1.37). Catalysed by malate dehydrogenase: Shewana3_3509.
- L-Serine => 5,10-Methylenetetrahydromethanopterin. L-Serine + 5,6,7,8-Tetrahydromethanopterin <=> 5,10-Methylenetetrahydromethanopterin + Glycine + H2O (R09099, EC 2.1.2.1). Catalysed by glycine hydroxymethyltransferase: Shewana3_1094.
- 2-Phospho-D-glycerate <=> 3-Phospho-D-glycerate (R01518, EC 5.4.2.12). Catalysed by 2,3-bisphosphoglycerate-independent phosphoglycerate mutase: Shewana3_0051.
- Formate => CO2. Formate + NAD+ <=> H+ + CO2 + NADH (R00519, EC 1.17.1.9). Catalysed by formate dehydrogenase major subunit: Shewana3_3298, Shewana3_3916, Shewana3_3920; formate dehydrogenase iron-sulfur subunit: Shewana3_3917, Shewana3_3921; formate dehydrogenase subunit gamma: Shewana3_0709, Shewana3_3918, Shewana3_3922, Shewana3_2091.
- Pyruvate => Phosphoenolpyruvate. ATP + Pyruvate + H2O <=> AMP + Phosphoenolpyruvate + Orthophosphate (R00199, EC 2.7.9.2). Catalysed by pyruvate, water dikinase: Shewana3_1736.
- Coenzyme F420 => Coenzyme F420-3. ATP + Coenzyme F420 + L-Glutamate <=> ADP + Coenzyme F420-3 + Orthophosphate (R09401, EC 6.3.2.32). Catalysed by gamma-F420-2:alpha-L-glutamate ligase: Shewana3_2405.
- S-(Hydroxymethyl)glutathione => S-Formylglutathione. S-(Hydroxymethyl)glutathione + NAD+ <=> S-Formylglutathione + NADH + H+ (R06983, EC 1.1.1.284). Catalysed by S-(hydroxymethyl)glutathione dehydrogenase / alcohol dehydrogenase: Shewana3_1837.
- S-Formylglutathione => Formate. S-Formylglutathione + H2O <=> Formate + Glutathione (R00527, EC 3.1.2.12). Catalysed by S-formylglutathione hydrolase: Shewana3_1838.
- Trimethylamine N-oxide => Trimethylamine. Trimethylamine + 2 Ferricytochrome c + H2O <=> Trimethylamine N-oxide + 2 Ferrocytochrome c + 2 H+ (R02560, EC 1.7.2.3). Catalysed by trimethylamine-N-oxide reductase (cytochrome c): Shewana3_1055.

Other genes on the map
- Shewana3_1056: trimethylamine-N-oxide reductase c-type cytochrome TorC [K03532]
- Shewana3_1054: cytoplasmic chaperone TorD family protein [K03533]

Compounds on the reference map, across all species
CO2; Pyruvate; Acetyl-CoA; Acetate; Oxaloacetate; Glycine; Glyoxylate; Formate; L-Serine; Formaldehyde; Phosphoenolpyruvate; L-Tyrosine; D-Fructose 6-phosphate; Tetrahydrofolate; Glycerone phosphate; D-Glyceraldehyde 3-phosphate; Methanol; 5,10-Methylenetetrahydrofolate; (S)-Malate; Hydroxypyruvate; Glycerone; 3-Phospho-D-glycerate; D-Ribulose 5-phosphate; Methylamine; Acetyl phosphate; D-Xylulose 5-phosphate; CO; D-Glycerate; 2-Oxoadipate; D-Fructose 1,6-bisphosphate; Tyramine; Dimethylamine; Trimethylamine; Sulfoacetaldehyde; 2-Phospho-D-glycerate; Methanofuran; Coenzyme F420; Formylmethanofuran; O-Phospho-L-serine; S-Formylglutathione; N-Methyl-L-glutamate; Reduced coenzyme F420; Trimethylamine N-oxide; 5,6,7,8-Tetrahydromethanopterin; 5-Formyl-5,6,7,8-tetrahydromethanopterin; Methane; 3-Phosphonooxypyruvate; Coenzyme M; 2-(Methylthio)ethanesulfonate; 5,10-Methenyltetrahydromethanopterin; L-Malyl-CoA; 5,10-Methylenetetrahydromethanopterin; 5-Methyl-5,6,7,8-tetrahydromethanopterin; Coenzyme B; 5-Amino-6-(1-D-ribitylamino)uracil; Coenzyme M 7-mercaptoheptanoylthreonine-phosphate heterodisulfide; 3-Sulfopyruvate; D-arabino-Hex-3-ulose 6-phosphate; (2R)-O-Phospho-3-sulfolactate; (2R)-3-Sulfolactate; S-(Hydroxymethyl)glutathione; (R)-(Homo)2-citrate; 2-Oxopimelate; 2-Oxosuberate; 7-Oxoheptanoic acid; 7-Mercaptoheptanoic acid; 7-Mercaptoheptanoylthreonine; (-)-threo-Iso(homo)2-citrate; (R)-(Homo)3-citrate; (-)-threo-Iso(homo)3-citrate; 5-Methyl-H4SPT; Tetrahydrosarcinapterin; Coenzyme F420-3; Coenzyme F420-1; Coenzyme F420-0; 7,8-Didemethyl-8-hydroxy-5-deazariboflavin; (2S)-Lactyl-2-diphospho-5'-guanosine; (2S)-2-Phospholactate; cis-(Homo)2-aconitate; cis-(Homo)3-aconitate; gamma-Glutamyltyramine; (5-Formylfuran-3-yl)methyl phosphate; [5-(Aminomethyl)furan-3-yl]methyl phosphate; [5-(Aminomethyl)furan-3-yl]methyl diphosphate; (4-{4-[2-(gamma-L-Glutamylamino)ethyl]phenoxymethyl}furan-2-yl)methanamine; 5-Amino-5-(4-hydroxybenzyl)-6-(D-ribitylimino)-5,6-dihydrouracil; Dehydro coenzyme F420-0; Enolpyruvoyl-2-diphospho-5'-guanosine

Modules complete in this genome
- Serine biosynthesis, glycerate-3P => serine (M00020)

Related pathways
- Glycolysis / Gluconeogenesis; Pentose phosphate pathway; Glycine, serine and threonine metabolism; Lysine biosynthesis; Glyoxylate and dicarboxylate metabolism; Riboflavin metabolism; Folate biosynthesis; Nitrogen metabolism; Sulfur metabolism
